# Microbial metabolism in diverse environments - Sedimentisphaera cyanobacteriorum L21-RPul-D3
KEGG pathway pbu01120
Organism: Sedimentisphaera cyanobacteriorum L21-RPul-D3 (Prokaryotes > Bacteria > Planctomycetota > Sedimentisphaera)
Projected from a reference pathway through KEGG orthologs, so not all of it need apply to this organism.
Class: Pathway map

Phosphate acetyltransferase-acetate kinase pathway, acetyl-CoA => acetate (module M00579, complete in this genome)
1. Acetyl-CoA <=> Acetyl phosphate. Acetyl-CoA + Orthophosphate <=> CoA + Acetyl phosphate (R00230, EC 2.3.1.8). Catalysed by phosphate acetyltransferase: pta_1 (L21SP3_00678).
2. Acetyl phosphate <=> Acetate. ATP + Acetate <=> ADP + Acetyl phosphate (R00315, EC 2.7.2.1). Catalysed by acetate kinase: ackA (L21SP3_00679).

Reductive citrate cycle (Arnon-Buchanan cycle) (module M00173, partly present)
1. Acetyl-CoA <=> Pyruvate. 2 Reduced ferredoxin + Acetyl-CoA + CO2 + 2 H+ <=> 2 Oxidized ferredoxin + Pyruvate + CoA (R01196, EC 1.2.7.1, 1.2.7.11). Catalysed by 2-oxoglutarate/2-oxoacid ferredoxin oxidoreductase subunit alpha: korA_2 (L21SP3_01814); 2-oxoglutarate/2-oxoacid ferredoxin oxidoreductase subunit beta: korB_2 (L21SP3_01813); pyruvate-ferredoxin/flavodoxin oxidoreductase: nifJ (L21SP3_00429). Alternatively: Pyruvate + CoA + Oxidized flavodoxin <=> Acetyl-CoA + CO2 + Reduced flavodoxin (R10866, EC 1.2.8.1). Catalysed by pyruvate-ferredoxin/flavodoxin oxidoreductase: nifJ.
2. Pyruvate <=> Phosphoenolpyruvate. ATP + Pyruvate + Orthophosphate <=> AMP + Phosphoenolpyruvate + Diphosphate (R00206, EC 2.7.9.1). Catalysed by pyruvate, orthophosphate dikinase: ppdK (L21SP3_02102).
3. Phosphoenolpyruvate <=> Oxaloacetate. Reaction R00345. No gene is listed for this step.
Alternative to steps 2-3: Pyruvate <=> Oxaloacetate. ATP + Pyruvate + HCO3- <=> ADP + Orthophosphate + Oxaloacetate (R00344, EC 6.4.1.1). Catalysed by pyruvate carboxylase subunit B: cfiA (L21SP3_02221).
4. Oxaloacetate <=> (S)-Malate. Reaction R00342. No gene is listed for this step.
5. (S)-Malate <=> Fumarate. (S)-Malate <=> Fumarate + H2O (R01082, EC 4.2.1.2). Catalysed by fumarate hydratase subunit alpha: ttdA (L21SP3_00854); fumarate hydratase subunit beta: fumB (L21SP3_00235).
6. Fumarate <=> Succinate. Reaction R02164 or R00402. No gene is listed for this step.
7. Succinate <=> Succinyl-CoA. Reaction R00405. No gene is listed for this step.
8. Succinyl-CoA <=> 2-Oxoglutarate. 2 Reduced ferredoxin + Succinyl-CoA + CO2 + 2 H+ <=> 2 Oxidized ferredoxin + 2-Oxoglutarate + CoA (R01197, EC 1.2.7.11, 1.2.7.3). Catalysed by 2-oxoglutarate/2-oxoacid ferredoxin oxidoreductase subunit alpha: korA_2; 2-oxoglutarate/2-oxoacid ferredoxin oxidoreductase subunit beta: korB_2.
9. 2-Oxoglutarate <=> Isocitrate. Isocitrate + NADP+ <=> 2-Oxoglutarate + CO2 + NADPH + H+ (R00267, EC 1.1.1.42). Catalysed by isocitrate dehydrogenase: icd2 (L21SP3_00404).
10. Isocitrate <=> cis-Aconitate. Isocitrate <=> cis-Aconitate + H2O (R01900, EC 4.2.1.3). Catalysed by aconitate hydratase A / 2-methylisocitrate dehydratase: hacA (L21SP3_00090).
11. cis-Aconitate <=> Citrate. Citrate <=> cis-Aconitate + H2O (R01325, EC 4.2.1.3). Catalysed by aconitate hydratase A / 2-methylisocitrate dehydratase: hacA.
12. Citrate <=> (3S)-Citryl-CoA. Reaction R01322. No gene is listed for this step.
13. (3S)-Citryl-CoA <=> Oxaloacetate + Acetyl-CoA. Reaction R00354. No gene is listed for this step.

Pentose phosphate pathway (Pentose phosphate cycle) (module M00004, partly present)
1. beta-D-Glucose 6-phosphate <=> D-Glucono-1,5-lactone 6-phosphate. Reaction R02736 or R10907. No gene is listed for this step.
2. D-Glucono-1,5-lactone 6-phosphate <=> 6-Phospho-D-gluconate. Reaction R02035. No gene is listed for this step.
3. 6-Phospho-D-gluconate <=> D-Ribulose 5-phosphate. 6-Phospho-D-gluconate + NADP+ <=> D-Ribulose 5-phosphate + CO2 + NADPH + H+ (R01528, EC 1.1.1.44). Catalysed by 6-phosphogluconate dehydrogenase: gndA (L21SP3_00568). Alternatively: 6-Phospho-D-gluconate + NAD+ <=> D-Ribulose 5-phosphate + CO2 + NADH + H+ (R10221, EC 1.1.1.343). Catalysed by 6-phosphogluconate dehydrogenase: gndA.
4. D-Ribulose 5-phosphate <=> D-Xylulose 5-phosphate (R01529, EC 5.1.3.1). Catalysed by ribulose-phosphate 3-epimerase: rpe (L21SP3_02185).
5. From the product of step 3: D-Ribulose 5-phosphate <=> D-Ribose 5-phosphate. D-Ribose 5-phosphate <=> D-Ribulose 5-phosphate (R01056, EC 5.3.1.6). Catalysed by ribose 5-phosphate isomerase B: ywlF_1 (L21SP3_00592), ywlF_2 (L21SP3_01576).
6. D-Ribose 5-phosphate + D-Xylulose 5-phosphate <=> Sedoheptulose 7-phosphate + D-Glyceraldehyde 3-phosphate. Sedoheptulose 7-phosphate + D-Glyceraldehyde 3-phosphate <=> D-Ribose 5-phosphate + D-Xylulose 5-phosphate (R01641, EC 2.2.1.1). Catalysed by transketolase: tkt (L21SP3_00510).
7. Sedoheptulose 7-phosphate + D-Glyceraldehyde 3-phosphate <=> D-Erythrose 4-phosphate + D-Fructose 6-phosphate. Reaction R08575. No gene is listed for this step.
8. D-Erythrose 4-phosphate + D-Xylulose 5-phosphate <=> D-Fructose 6-phosphate + D-Glyceraldehyde 3-phosphate. D-Fructose 6-phosphate + D-Glyceraldehyde 3-phosphate <=> D-Erythrose 4-phosphate + D-Xylulose 5-phosphate (R01067, EC 2.2.1.1). Catalysed by transketolase: tkt.
9. D-Fructose 6-phosphate <=> alpha-D-Glucose 6-phosphate. alpha-D-Glucose 6-phosphate <=> D-Fructose 6-phosphate (R13199, EC 5.3.1.9). Catalysed by glucose-6-phosphate isomerase: pgi (L21SP3_01006).
10. alpha-D-Glucose 6-phosphate <=> beta-D-Glucose 6-phosphate (R02739, EC 5.3.1.9). Catalysed by glucose-6-phosphate isomerase: pgi.

Reductive pentose phosphate cycle (Calvin cycle) (module M00165, partly present)
1. CO2 + D-Ribulose 1,5-bisphosphate <=> 3-Phospho-D-glycerate. Reaction R00024. No gene is listed for this step.
2. 3-Phospho-D-glycerate <=> 3-Phospho-D-glyceroyl phosphate. Reaction R01512. No gene is listed for this step.
3. 3-Phospho-D-glyceroyl phosphate <=> D-Glyceraldehyde 3-phosphate. D-Glyceraldehyde 3-phosphate + Orthophosphate + NAD+ <=> 3-Phospho-D-glyceroyl phosphate + NADH + H+ (R01061, EC 1.2.1.12). Catalysed by glyceraldehyde 3-phosphate dehydrogenase (phosphorylating): gap (L21SP3_01328).
4. D-Glyceraldehyde 3-phosphate <=> Glycerone phosphate (R01015, EC 5.3.1.1). Catalysed by triosephosphate isomerase (TIM): pgk_tpi_2 (L21SP3_01725).
5. D-Glyceraldehyde 3-phosphate + Glycerone phosphate <=> D-Fructose 1,6-bisphosphate. D-Fructose 1,6-bisphosphate <=> Glycerone phosphate + D-Glyceraldehyde 3-phosphate (R01068, EC 4.1.2.13). Catalysed by fructose-bisphosphate aldolase, class II: fba (L21SP3_01597); fructose-bisphosphate aldolase, class I: fbaB (L21SP3_01115).
6. D-Fructose 1,6-bisphosphate <=> D-Fructose 6-phosphate. Reaction R00762. No gene is listed for this step.
7. D-Fructose 6-phosphate + D-Glyceraldehyde 3-phosphate <=> D-Erythrose 4-phosphate + D-Xylulose 5-phosphate. Reaction R01067 (tkt), as in step 8 of module M00004.
8. D-Erythrose 4-phosphate + Glycerone phosphate <=> Sedoheptulose 1,7-bisphosphate. Sedoheptulose 1,7-bisphosphate <=> Glycerone phosphate + D-Erythrose 4-phosphate (R01829, EC 4.1.2.13). Catalysed by fructose-bisphosphate aldolase, class II: fba; fructose-bisphosphate aldolase, class I: fbaB.
9. From the product of step 7: D-Erythrose 4-phosphate + D-Fructose 6-phosphate <=> Sedoheptulose 7-phosphate + D-Glyceraldehyde 3-phosphate. Reaction R08575. No gene is listed for this step.
10. From the product of step 8: Sedoheptulose 1,7-bisphosphate <=> Sedoheptulose 7-phosphate. Reaction R01845. No gene is listed for this step.
11. Sedoheptulose 7-phosphate + D-Glyceraldehyde 3-phosphate <=> D-Ribose 5-phosphate + D-Xylulose 5-phosphate. Reaction R01641 (tkt), as in step 6 of module M00004.
12. D-Ribose 5-phosphate <=> D-Ribulose 5-phosphate. Reaction R01056 (ywlF_1, ywlF_2), as in step 5 of module M00004.
13. From the product of step 11: D-Xylulose 5-phosphate <=> D-Ribulose 5-phosphate. Reaction R01529 (rpe), as in step 4 of module M00004.
14. D-Ribulose 5-phosphate <=> D-Ribulose 1,5-bisphosphate. Reaction R01523. No gene is listed for this step.

Galacturonate degradation, bacteria, galacturonate => pyruvate + glyceraldehyde-3P (module M00631, partly present)
1. D-Galacturonate <=> D-Tagaturonate (R01983, EC 5.3.1.12). Catalysed by glucuronate isomerase: uxaC (L21SP3_00569).
2. D-Tagaturonate <=> D-Altronate. Reaction R02555. No gene is listed for this step.
3. D-Altronate <=> 2-Dehydro-3-deoxy-D-gluconate. Reaction R01540. No gene is listed for this step.
4. 2-Dehydro-3-deoxy-D-gluconate <=> 2-Dehydro-3-deoxy-6-phospho-D-gluconate. ATP + 2-Dehydro-3-deoxy-D-gluconate <=> ADP + 2-Dehydro-3-deoxy-6-phospho-D-gluconate (R01541, EC 2.7.1.45). Catalysed by 2-dehydro-3-deoxygluconokinase: kdgK (L21SP3_00326), iolC_1 (L21SP3_00434), iolC_2 (L21SP3_00567).
5. 2-Dehydro-3-deoxy-6-phospho-D-gluconate <=> Pyruvate + D-Glyceraldehyde 3-phosphate. 2-Dehydro-3-deoxy-6-phospho-D-gluconate <=> D-Glyceraldehyde 3-phosphate + Pyruvate (R05605, EC 4.1.2.14). Catalysed by 2-dehydro-3-deoxyphosphogluconate aldolase / (4S)-4-hydroxy-2-oxoglutarate aldolase: eda_1 (L21SP3_00327), eda_2 (L21SP3_00433).

Further reactions
Acetyl-CoA <=> Malonyl-CoA. ATP + Acetyl-CoA + HCO3- <=> ADP + Orthophosphate + Malonyl-CoA (R00742, EC 6.4.1.2). Catalysed by acetyl-CoA carboxylase, biotin carboxylase subunit: accC (L21SP3_01262); acetyl-CoA carboxylase carboxyl transferase subunit alpha: accA (L21SP3_00249); acetyl-CoA carboxylase carboxyl transferase subunit beta: accD (L21SP3_00197); acetyl-CoA carboxylase biotin carboxyl carrier protein: accB (L21SP3_01263).
Acetaldehyde <=> Acetyl-CoA. Acetaldehyde + CoA + NAD+ <=> Acetyl-CoA + NADH + H+ (R00228, EC 1.2.1.10). Catalysed by acetaldehyde dehydrogenase / alcohol dehydrogenase: adhE (L21SP3_00501).
Oxaloacetate + Acetyl-CoA <=> Citrate. Citrate + CoA <=> Acetyl-CoA + H2O + Oxaloacetate (R00351, EC 2.3.3.5). Catalysed by 2-methylcitrate synthase: prpC1 (L21SP3_00602).
Isocitrate <=> Oxalosuccinate. Isocitrate + NADP+ <=> Oxalosuccinate + NADPH + H+ (R01899, EC 1.1.1.42). Catalysed by isocitrate dehydrogenase: icd2.
Oxalosuccinate <=> 2-Oxoglutarate. Oxalosuccinate <=> 2-Oxoglutarate + CO2 (R00268, EC 1.1.1.42). Catalysed by isocitrate dehydrogenase: icd2.
2-Oxoglutarate <=> L-Glutamate. L-Glutamate + NADP+ + H2O <=> 2-Oxoglutarate + Ammonia + NADPH + H+ (R00248, EC 1.4.1.13, 1.4.1.4). Catalysed by glutamate dehydrogenase (NADP+): gdhA (L21SP3_01592); glutamate synthase (NADPH) large chain: gltB_2 (L21SP3_02245); glutamate synthase (NADPH) small chain: gltD (L21SP3_01324), gltB_1 (L21SP3_02244).
Glycine <=> L-Serine. 5,10-Methylenetetrahydrofolate + Glycine + H2O <=> Tetrahydrofolate + L-Serine (R00945, EC 2.1.2.1). Catalysed by glycine hydroxymethyltransferase: glyA (L21SP3_00875).
2-Phospho-D-glycerate <=> Phosphoenolpyruvate. 2-Phospho-D-glycerate <=> Phosphoenolpyruvate + H2O (R00658, EC 4.2.1.11). Catalysed by enolase 1/2/3: eno (L21SP3_00553).
Phenylacetic acid <=> Phenylacetyl-CoA. ATP + Phenylacetic acid + CoA <=> AMP + Diphosphate + Phenylacetyl-CoA (R02539, EC 6.2.1.30). Catalysed by phenylacetate-CoA ligase: L21SP3_01119.
Acetate <=> Acetyl-CoA. ATP + Acetate + CoA <=> AMP + Diphosphate + Acetyl-CoA (R00235, EC 6.2.1.1). Catalysed by acetyl-CoA synthetase: acsA (L21SP3_00655).
Formate + Tetrahydrofolate <=> 10-Formyltetrahydrofolate. Tetrahydrofolate + Formate + ATP <=> ADP + Orthophosphate + 10-Formyltetrahydrofolate (R00943, EC 6.3.4.3). Catalysed by formate--tetrahydrofolate ligase: fhs (L21SP3_00111).
10-Formyltetrahydrofolate <=> 5,10-Methenyltetrahydrofolate. 5,10-Methenyltetrahydrofolate + H2O <=> 10-Formyltetrahydrofolate + H+ (R01655, EC 3.5.4.9). Catalysed by methylenetetrahydrofolate dehydrogenase (NADP+) / methenyltetrahydrofolate cyclohydrolase: folD (L21SP3_00800).
5,10-Methenyltetrahydrofolate <=> 5,10-Methylenetetrahydrofolate. 5,10-Methylenetetrahydrofolate + NADP+ <=> 5,10-Methenyltetrahydrofolate + NADPH (R01220, EC 1.5.1.5). Catalysed by methylenetetrahydrofolate dehydrogenase (NADP+) / methenyltetrahydrofolate cyclohydrolase: folD.
5,10-Methylenetetrahydrofolate <=> 5-Methyltetrahydrofolate. 5-Methyltetrahydrofolate + NAD+ <=> 5,10-Methylenetetrahydrofolate + NADH + H+ (R07168, EC 1.5.1.54). Catalysed by methionine synthase / methylenetetrahydrofolate reductase (NADH): yitJ_1 (L21SP3_00048).
Acetyl-CoA + Tetrahydrofolate <=> CO + 5-Methyltetrahydrofolate. Tetrahydrofolate + Acetyl-CoA <=> 5-Methyltetrahydrofolate + CoA + CO (R10243, EC 2.1.1.258). Catalysed by 5-methyltetrahydrofolate corrinoid/iron sulfur protein methyltransferase: acsE (L21SP3_00049).
L-Aspartate <=> 4-Phospho-L-aspartate. ATP + L-Aspartate <=> ADP + 4-Phospho-L-aspartate (R00480, EC 2.7.2.4). Catalysed by aspartate kinase: lysC (L21SP3_01875).
4-Phospho-L-aspartate <=> L-Aspartate 4-semialdehyde. L-Aspartate 4-semialdehyde + Orthophosphate + NADP+ <=> 4-Phospho-L-aspartate + NADPH + H+ (R02291, EC 1.2.1.11). Catalysed by aspartate-semialdehyde dehydrogenase: asd (L21SP3_01165).
L-Ribulose 5-phosphate <=> D-Xylulose 5-phosphate (R05850, EC 5.1.3.4). Catalysed by L-ribulose-5-phosphate 4-epimerase: araD (L21SP3_00242).
D-Fructose 6-phosphate <=> D-Fructose 1,6-bisphosphate. ATP + D-Fructose 6-phosphate <=> ADP + D-Fructose 1,6-bisphosphate (R00756, EC 2.7.1.11). Catalysed by 6-phosphofructokinase 1: pfkA1 (L21SP3_00618); ATP-dependent phosphofructokinase / diphosphate-dependent phosphofructokinase: pfp_1 (L21SP3_00070), pfkA (L21SP3_00677), pfp_2 (L21SP3_01022).
Sulfate <=> Adenylyl sulfate. ATP + Sulfate <=> Diphosphate + Adenylyl sulfate (R00529, EC 2.7.7.4). Catalysed by sulfate adenylyltransferase subunit 1: cysN (L21SP3_00223); sulfate adenylyltransferase subunit 2: cysD (L21SP3_00219).
(Z)-But-2-ene-1,2,3-tricarboxylate <=> (2S,3R)-3-Hydroxybutane-1,2,3-tricarboxylate. (2S,3R)-3-Hydroxybutane-1,2,3-tricarboxylate <=> (Z)-But-2-ene-1,2,3-tricarboxylate + H2O (R04425, EC 4.2.1.99). Catalysed by aconitate hydratase A / 2-methylisocitrate dehydratase: hacA.
Pyruvate <=> Acetyl-CoA. Pyruvate + CoA + NAD+ <=> Acetyl-CoA + CO2 + NADH + H+ (R00209, EC 1.2.1.104). Catalysed by dihydrolipoyl dehydrogenase: L21SP3_01282, lpd (L21SP3_01964); pyruvate dehydrogenase E2 component (dihydrolipoyllysine-residue acetyltransferase): pdhC_1 (L21SP3_00711), pdhC_2 (L21SP3_02150).
Pyruvate <=> Acetyl-CoA. Acetyl-CoA + Formate <=> CoA + Pyruvate (R00212, EC 2.3.1.54). Catalysed by formate C-acetyltransferase: pflB (L21SP3_01145).
Oxaloacetate <=> Phosphoenolpyruvate. GTP + Oxaloacetate <=> GDP + Phosphoenolpyruvate + CO2 (R00431, EC 4.1.1.32). Catalysed by phosphoenolpyruvate carboxykinase (GTP): pckG (L21SP3_02229).
Oxaloacetate <=> Phosphoenolpyruvate. ITP + Oxaloacetate <=> IDP + Phosphoenolpyruvate + CO2 (R00726, EC 4.1.1.32). Catalysed by phosphoenolpyruvate carboxykinase (GTP): pckG.
L-Glutamate <=> L-Glutamine. 2 L-Glutamate + NADP+ <=> L-Glutamine + 2-Oxoglutarate + NADPH + H+ (R00114, EC 1.4.1.13). Catalysed by glutamate synthase (NADPH) large chain: gltB_2; glutamate synthase (NADPH) small chain: gltD, gltB_1.
2-Oxoglutarate <=> Succinyl-CoA. 2-Oxoglutarate + CoA + NAD+ <=> Succinyl-CoA + CO2 + NADH + H+ (R08549, EC 1.2.1.105). Catalysed by dihydrolipoyl dehydrogenase: L21SP3_01282, lpd.
L-Glutamate <=> L-Glutamyl-tRNA(Glu). tRNA(Glu) + L-Glutamate + ATP <=> L-Glutamyl-tRNA(Glu) + Diphosphate + AMP (R05578, EC 6.1.1.17, 6.1.1.24). Catalysed by glutamyl-tRNA synthetase: gltX (L21SP3_01764).
3-Phospho-D-glycerate <=> 3-Phosphonooxypyruvate. 3-Phospho-D-glycerate + NAD+ <=> 3-Phosphonooxypyruvate + NADH + H+ (R01513, EC 1.1.1.95). Catalysed by D-3-phosphoglycerate dehydrogenase / 2-oxoglutarate reductase: serA (L21SP3_00530).
D-Fructose 6-phosphate <=> D-Fructose 1,6-bisphosphate. Diphosphate + D-Fructose 6-phosphate <=> Orthophosphate + D-Fructose 1,6-bisphosphate (R00764, EC 2.7.1.90). Catalysed by ATP-dependent phosphofructokinase / diphosphate-dependent phosphofructokinase: pfp_1, pfkA, pfp_2.
D-Ribose 5-phosphate <=> 5-Phospho-alpha-D-ribose 1-diphosphate. ATP + D-Ribose 5-phosphate <=> AMP + 5-Phospho-alpha-D-ribose 1-diphosphate (R01049, EC 2.7.6.1). Catalysed by ribose-phosphate pyrophosphokinase: prs (L21SP3_00412).
Glutaconyl-1-CoA <=> Crotonoyl-CoA. Glutaconyl-1-CoA <=> Crotonoyl-CoA + CO2 (R03028, EC 1.3.8.6, 7.2.4.5). Catalysed by carboxybiotin decarboxylase: gcdB (L21SP3_02220).
D-Lysine <=> 6-Amino-2-oxohexanoate. D-Lysine + 2-Oxo acid <=> 6-Amino-2-oxohexanoate + D-Amino acid (R02851, EC 2.6.1.21). Catalysed by D-alanine transaminase: dat (L21SP3_01038).
L-Serine <=> O-Acetyl-L-serine. L-Serine + Acetyl-CoA <=> O-Acetyl-L-serine + CoA (R00586, EC 2.3.1.30). Catalysed by serine O-acetyltransferase: cysE (L21SP3_00482).
Hydrogen sulfide + O-Acetyl-L-serine <=> Acetate + L-Cysteine. O-Acetyl-L-serine + Hydrogen sulfide <=> L-Cysteine + Acetate (R00897, EC 2.5.1.47). Catalysed by cysteine synthase: cysK1 (L21SP3_00481).
L-Serine <=> 5,10-Methylenetetrahydromethanopterin. L-Serine + 5,6,7,8-Tetrahydromethanopterin <=> 5,10-Methylenetetrahydromethanopterin + Glycine + H2O (R09099, EC 2.1.2.1). Catalysed by glycine hydroxymethyltransferase: glyA.
2-Phospho-D-glycerate <=> 3-Phospho-D-glycerate (R01518, EC 5.4.2.12). Catalysed by 2,3-bisphosphoglycerate-independent phosphoglycerate mutase: gpmI (L21SP3_00817); 2,3-bisphosphoglycerate-independent phosphoglycerate mutase: L21SP3_01876.
alpha-D-Glucose 6-phosphate <=> beta-D-Fructose 6-phosphate (R02740, EC 5.3.1.9). Catalysed by glucose-6-phosphate isomerase: pgi.
2-Dehydro-3-deoxy-D-gluconate <=> (4S)-4,6-Dihydroxy-2,5-dioxohexanoate. 2-Dehydro-3-deoxy-D-gluconate + NAD+ <=> (4S)-4,6-Dihydroxy-2,5-dioxohexanoate + NADH + H+ (R01542, EC 1.1.1.127). Catalysed by 2-dehydro-3-deoxy-D-gluconate 5-dehydrogenase: kduD (L21SP3_00435).
L-Aspartate 4-semialdehyde <=> (2S,4S)-4-Hydroxy-2,3,4,5-tetrahydrodipicolinate. L-Aspartate 4-semialdehyde + Pyruvate <=> (2S,4S)-4-Hydroxy-2,3,4,5-tetrahydrodipicolinate + H2O (R10147, EC 4.3.3.7). Catalysed by 4-hydroxy-tetrahydrodipicolinate synthase: dapA_1 (L21SP3_00498), dapA_2 (L21SP3_00910).
D-Tagaturonate <=> D-Fructuronate (R11624, EC 5.1.2.7). Catalysed by tagaturonate epimerase: L21SP3_00164, L21SP3_00894.
Ammonia <=> L-Glutamine. ATP + L-Glutamate + Ammonia <=> ADP + Orthophosphate + L-Glutamine (R00253, EC 6.3.1.2). Catalysed by glutamine synthetase: glnA (L21SP3_01029).
3'-Phosphoadenylyl sulfate <=> Adenylyl sulfate. 3'-Phosphoadenylyl sulfate + H2O <=> Adenylyl sulfate + Orthophosphate (R00508, EC 3.1.3.7). Catalysed by bifunctional oligoribonuclease and PAP phosphatase NrnA: nrnA (L21SP3_01191).
UDP-glucose <=> UDP-glucuronate. UDP-glucose + H2O + 2 NAD+ <=> UDP-glucuronate + 2 NADH + 2 H+ (R00286, EC 1.1.1.22). Catalysed by UDPglucose 6-dehydrogenase: tuaD (L21SP3_02255).
(R)-Lactate <=> Pyruvate. (R)-Lactate + NAD+ <=> Pyruvate + NADH + H+ (R00704, EC 1.1.1.28). Catalysed by D-lactate dehydrogenase: ldhA (L21SP3_02175).
Ethanol <=> Acetaldehyde. Ethanol + NAD+ <=> Acetaldehyde + NADH + H+ (R00754, EC 1.1.1.1). Catalysed by acetaldehyde dehydrogenase / alcohol dehydrogenase: adhE.
D-Fructose 1-phosphate <=> Glycerone phosphate. D-Fructose 1-phosphate <=> Glycerone phosphate + D-Glyceraldehyde (R02568, EC 4.1.2.13). Catalysed by fructose-bisphosphate aldolase, class II: fba; fructose-bisphosphate aldolase, class I: fbaB.
alpha-D-Glucose <=> beta-D-Glucose (R01602, EC 5.1.3.3). Catalysed by aldose 1-epimerase: mro_1 (L21SP3_01140), mro_2 (L21SP3_01717).
D-Glucono-1,5-lactone <=> D-Gluconic acid. D-Glucono-1,5-lactone + H2O <=> D-Gluconic acid (R01519, EC 3.1.1.17). Catalysed by gluconolactonase: bsaA (L21SP3_01782).
beta-D-Glucose <=> beta-D-Glucose 6-phosphate. ATP + beta-D-Glucose <=> ADP + beta-D-Glucose 6-phosphate (R01600, EC 2.7.1.2). Catalysed by glucokinase: glcK_1 (L21SP3_00625), nagK_1 (L21SP3_00658), glcK_2 (L21SP3_01407), nagK_2 (L21SP3_02130).
alpha-D-Glucose <=> alpha-D-Glucose 6-phosphate. ATP + alpha-D-Glucose <=> ADP + alpha-D-Glucose 6-phosphate (R01786, EC 2.7.1.2). Catalysed by glucokinase: glcK_1, nagK_1, glcK_2, nagK_2.
Butanal <=> Butanoyl-CoA. Butanal + CoA + NAD+ <=> Butanoyl-CoA + NADH + H+ (R01172, EC 1.2.1.10). Catalysed by acetaldehyde dehydrogenase / alcohol dehydrogenase: adhE.
D-Glucuronate <=> D-Fructuronate (R01482, EC 5.3.1.12). Catalysed by glucuronate isomerase: uxaC.
O-Phospho-L-homoserine <=> L-Threonine. O-Phospho-L-homoserine + H2O <=> L-Threonine + Orthophosphate (R01466, EC 4.2.3.1). Catalysed by threonine synthase: thrC (L21SP3_00069).
L-Homoserine <=> L-Aspartate 4-semialdehyde. L-Homoserine + NAD+ <=> L-Aspartate 4-semialdehyde + NADH + H+ (R01773, EC 1.1.1.3). Catalysed by homoserine dehydrogenase: hom (L21SP3_01877).
L-Homoserine <=> L-Aspartate 4-semialdehyde. L-Homoserine + NADP+ <=> L-Aspartate 4-semialdehyde + NADPH + H+ (R01775, EC 1.1.1.3). Catalysed by homoserine dehydrogenase: hom.
L-Homoserine <=> O-Succinyl-L-homoserine. Succinyl-CoA + L-Homoserine <=> CoA + O-Succinyl-L-homoserine (R01777, EC 2.3.1.46). Catalysed by homoserine O-acetyltransferase/O-succinyltransferase: metX (L21SP3_00213).
L-Rhamnose <=> L-Rhamnulose (R02437, EC 5.3.1.14). Catalysed by L-rhamnose isomerase: rhaA (L21SP3_01205).
L-Rhamnulose 1-phosphate <=> (S)-Lactaldehyde + Glycerone phosphate. L-Rhamnulose 1-phosphate <=> Glycerone phosphate + (S)-Lactaldehyde (R02263, EC 4.1.2.19). Catalysed by rhamnulose-1-phosphate aldolase: rhaD (L21SP3_01204).
epsilon-Caprolactone <=> 6-Hydroxyhexanoic acid. epsilon-Caprolactone + H2O <=> 6-Hydroxyhexanoic acid (R03751, EC 3.1.1.17). Catalysed by gluconolactonase: bsaA.
N-Succinyl-LL-2,6-diaminoheptanedioate <=> LL-2,6-Diaminoheptanedioate. N-Succinyl-LL-2,6-diaminoheptanedioate + H2O <=> Succinate + LL-2,6-Diaminoheptanedioate (R02734, EC 3.5.1.18). Catalysed by succinyl-diaminopimelate desuccinylase: argE (L21SP3_00653).
LL-2,6-Diaminoheptanedioate <=> meso-2,6-Diaminoheptanedioate (R02735, EC 5.1.1.7). Catalysed by diaminopimelate epimerase: dapF (L21SP3_00705).
meso-2,6-Diaminoheptanedioate <=> L-Lysine. meso-2,6-Diaminoheptanedioate <=> L-Lysine + CO2 (R00451, EC 4.1.1.20). Catalysed by diaminopimelate decarboxylase: lysA (L21SP3_00598).
L-Fucose <=> L-Fuculose (R03163, EC 5.3.1.25, 5.3.1.3). Catalysed by L-fucose/D-arabinose isomerase: fucI (L21SP3_01499).
L-Fuculose <=> L-Fuculose 1-phosphate. ATP + L-Fuculose <=> ADP + L-Fuculose 1-phosphate (R03241, EC 2.7.1.51). Catalysed by L-fuculokinase: L21SP3_01203.
D-Allose 6-phosphate <=> D-Allulose 6-phosphate (R09030, EC 5.3.1.6). Catalysed by ribose 5-phosphate isomerase B: ywlF_1, ywlF_2.
2,3,4,5-Tetrahydrodipicolinate <=> (2S,4S)-4-Hydroxy-2,3,4,5-tetrahydrodipicolinate. 2,3,4,5-Tetrahydrodipicolinate + NAD+ + H2O <=> (2S,4S)-4-Hydroxy-2,3,4,5-tetrahydrodipicolinate + NADH + H+ (R04198, EC 1.17.1.8). Catalysed by 4-hydroxy-tetrahydrodipicolinate reductase: dapB (L21SP3_01883).
2,3,4,5-Tetrahydrodipicolinate <=> (2S,4S)-4-Hydroxy-2,3,4,5-tetrahydrodipicolinate. 2,3,4,5-Tetrahydrodipicolinate + NADP+ + H2O <=> (2S,4S)-4-Hydroxy-2,3,4,5-tetrahydrodipicolinate + NADPH + H+ (R04199, EC 1.17.1.8). Catalysed by 4-hydroxy-tetrahydrodipicolinate reductase: dapB.
N-Succinyl-LL-2,6-diaminoheptanedioate <=> N-Succinyl-2-L-amino-6-oxoheptanedioate. N-Succinyl-LL-2,6-diaminoheptanedioate + 2-Oxoglutarate <=> N-Succinyl-2-L-amino-6-oxoheptanedioate + L-Glutamate (R04475, EC 2.6.1.17). Catalysed by acetylornithine/N-succinyldiaminopimelate aminotransferase: argD (L21SP3_00839).
trans-3-Chloro-2-propene-1-ol <=> trans-3-Chloroallyl aldehyde. trans-3-Chloro-2-propene-1-ol + NAD+ <=> trans-3-Chloroallyl aldehyde + NADH + H+ (R05233, EC 1.1.1.1). Catalysed by acetaldehyde dehydrogenase / alcohol dehydrogenase: adhE.
cis-3-Chloro-2-propene-1-ol <=> cis-3-Chloroallyl aldehyde. cis-3-Chloro-2-propene-1-ol + NAD+ <=> cis-3-Chloroallyl aldehyde + NADH + H+ (R05234, EC 1.1.1.1). Catalysed by acetaldehyde dehydrogenase / alcohol dehydrogenase: adhE.
1-Hydroxymethylnaphthalene <=> 1-Naphthaldehyde. 1-Hydroxymethylnaphthalene + NAD+ <=> 1-Naphthaldehyde + NADH + H+ (R06917, EC 1.1.1.1). Catalysed by acetaldehyde dehydrogenase / alcohol dehydrogenase: adhE.
(2-Naphthyl)methanol <=> 2-Naphthaldehyde. (2-Naphthyl)methanol + NAD+ <=> 2-Naphthaldehyde + NADH + H+ (R06927, EC 1.1.1.1). Catalysed by acetaldehyde dehydrogenase / alcohol dehydrogenase: adhE.

Other genes on the map
kduI (L21SP3_00432): 4-deoxy-L-threo-5-hexosulose-uronate ketol-isomerase [K01815; EC 5.3.1.17]

Modules complete in this genome
Phosphate acetyltransferase-acetate kinase pathway, acetyl-CoA => acetate (M00579)
